AGORA2 Pseudomonas aeruginosa 18A: Citric acid cycle
Organism: Pseudomonas aeruginosa 18A
24 reactions and 31 genes.
Reactions are grouped by the subsystem they have in other AGORA2 strains.

- FADH2 + Ubiquinone-8 <=> FAD + Ubiquinol-8 in the cytoplasm. succinate dehyrdogenase (EC 1.3.99.1), encoded by (PA18A_RS23800 and (WP_003087407.1 or PA18A_RS23805)) or PA18A_RS07225 or PA18A_RS23810.
- 3-Carboxy-1-hydroxypropyl-ThPP + lipoamide <=> S-Succinyldihydrolipoamide + Thiamine diphosphate in the cytoplasm. 3-Carboxy-1-hydroxypropyl-ThPP:lipoamide (EC 1.2.4.2), encoded by 1286151.3.3338_11.peg or 1286151.3.4884_13.peg or 1286151.3.4885_12.peg.
- 2-Oxoglutarate + H+ + Thiamine diphosphate => 3-Carboxy-1-hydroxypropyl-ThPP + CO2 in the cytoplasm. 2-oxoglutarate dehydrogenase (EC 1.2.4.2), encoded by 1286151.3.3338_11.peg or 1286151.3.4884_13.peg or 1286151.3.4885_12.peg.
- Citrate <=> cis-Aconitate + H2O in the cytoplasm. aconitase (half-reaction A, Citrate hydro-lyase) (EC 4.2.1.3), encoded by PA18A_RS08865 or ((WP_003105996.1 or PA18A_RS23905) and (PA18A_RS23905 or PA18A_RS08865)).
- cis-Aconitate + H2O <=> Isocitrate in the cytoplasm. aconitase (half-reaction B, Isocitrate hydro-lyase) (EC 4.2.1.3), encoded by PA18A_RS08865 or ((PA18A_RS23905 or PA18A_RS08865) and (PA18A_RS23905 or WP_003105996.1)).
- Isocitrate + NADP+ => 2-Oxoglutarate + CO2 + NADPH in the cytoplasm. Isocitrate Dehydrogenase (NADP) (EC 1.1.1.42), encoded by 1286151.3.1558_10.peg or 1286151.3.1558_10.peg or 1286151.3.1559_7.peg.
- Isocitrate => glyoxylate + Succinate in the cytoplasm. Isocitrate lyase (EC 4.1.3.1), encoded by 1286151.3.1548_41.peg.
- FAD + Succinate => FADH2 + Fumarate in the cytoplasm. succinate dehydrogenase, no gene assigned.
- Fumarate + Ubiquinol-8 => Ubiquinone-8 + Succinate in the cytoplasm. fumarate reductase (EC 1.3.99.1), no gene assigned.
- Ubiquinone-8 + Succinate => Fumarate + Ubiquinol-8 in the cytoplasm. succinate dehydrogenase (irreversible) (EC 1.3.5.2), encoded by 1286151.3.3341_33.peg or 1286151.3.3342_29.peg.
- Fumarate + H2O <=> L-malate in the cytoplasm. Fumarase (EC 4.2.1.2), encoded by 1286151.3.3480_36.peg or 1286151.3.4105_34.peg or 1286151.3.4756_36.peg.
- FAD + L-malate => FADH2 + Oxaloacetate in the cytoplasm. (S)-Malate:FAD oxidoreductase, irreversible, encoded by PA18A_RS18250 or WP_003102300.1 or PA18A_RS19435 or WP_003099345.1.
- Acetyl-CoA + H2O + Oxaloacetate => Citrate + CoA + H+ in the cytoplasm. citrate synthase (EC 2.3.3.1, 2.3.3.16, 2.3.3.3), no gene assigned.
- Citrate => Acetate + Oxaloacetate in the cytoplasm. Citrate Lyase (EC 4.1.3.6), no gene assigned.
- L-malate + NAD+ <=> H+ + NADH + Oxaloacetate in the cytoplasm. Malate Dehydrogenase (EC 1.1.1.299, 1.1.1.37), no gene assigned.
- ITP(3-) + Oxaloacetate => CO2 + IDP(3-) + Phosphoenolpyruvate in the cytoplasm. ITP oxaloacetate carboxy lyase adding ITP phosphoenolpyruvate forming, irreversible, encoded by PA18A_RS28490.
- ATP + Oxaloacetate <=> ADP + CO2 + Phosphoenolpyruvate in the cytoplasm. phosphoenolpyruvate carboxykinase (EC 4.1.1.49), no gene assigned.
- Citrate + CoA + H+ <=> Acetyl-CoA + H2O + Oxaloacetate in the cytoplasm. Oxaloacetate synthase, reversible (EC 2.3.3.1, 2.3.3.3, 4.1.3.7), encoded by 1286151.3.3343.peg.
- L-malate + Ubiquinone-8 => Oxaloacetate + Ubiquinol-8 in the cytoplasm. Malate dehydrogenase (ubiquinone 8 as acceptor) (EC 1.1.5.4), encoded by 1286151.3.2170_40.peg or 1286151.3.2417_40.peg.
- L-malate + Menaquinone 8 => Menaquinol 8 + Oxaloacetate in the cytoplasm. Malate dehydrogenase (menaquinone 8 as acceptor) (EC 1.1.5.4), encoded by 1286151.3.2170_40.peg or 1286151.3.2417_40.peg.
- L-malate + NAD+ => CO2 + NADH + Pyruvate in the cytoplasm. malic enzyme (NAD) (EC 1.1.1.38), encoded by WP_003103761.1 or PA18A_RS33740.
- Menaquinone 8 + Succinate => Fumarate + Menaquinol 8 in the cytoplasm. succinate dehydrogenase (irreversible) (menaquinone8), encoded by 1286151.3.3341_33.peg or 1286151.3.3342_29.peg.
- ATP + CoA + Succinate <=> ADP + phosphate + Succinyl-CoA in the cytoplasm. succinyl-CoA synthetase (ADP-forming) (EC 6.2.1.5), encoded by 1286151.3.4882_20.peg or 1286151.3.4883_21.peg.
- dihydrolipoamide + Succinyl-CoA => S-Succinyldihydrolipoamide + CoA in the cytoplasm. succinyl-CoA:enzyme N6-(dihydrolipoyl)lysine S-succinyltransferase, irreversible, encoded by 1286151.3.3338_11.peg or 1286151.3.4884_13.peg or 1286151.3.4885_12.peg.